Biosynthesis of secondary metabolites - Azospirillum sp. TSA2s (part 1 of 2)
KEGG pathway azp01110
Organism: Azospirillum sp. TSA2s (Prokaryotes > Bacteria > Alphaproteobacteria > Azospirillum)
Derived from the reference map by orthology, which does not show that the pathway is active here.
Only part of this genome's gene assignments is listed here.
Class: Pathway map

[Valine/isoleucine biosynthesis, pyruvate => valine / 2-oxobutanoate => isoleucine (module M00019, complete in this genome)]
1. Pyruvate <=> (S)-2-Acetolactate. (S)-2-Acetolactate + CO2 <=> 2 Pyruvate (R00226, EC 2.2.1.6). Catalysed by acetolactate synthase I/III small subunit: ilvN (E6C67_24110).
2. (S)-2-Acetolactate <=> 3-Hydroxy-3-methyl-2-oxobutanoic acid (R05071, EC 1.1.1.86). Catalysed by ketol-acid reductoisomerase: ilvC (E6C67_24105).
3. 3-Hydroxy-3-methyl-2-oxobutanoic acid <=> (R)-2,3-Dihydroxy-3-methylbutanoate. (R)-2,3-Dihydroxy-3-methylbutanoate + NADP+ <=> 3-Hydroxy-3-methyl-2-oxobutanoic acid + NADPH + H+ (R04440, EC 1.1.1.86). Catalysed by ketol-acid reductoisomerase: ilvC.
  Alternative to steps 2-3: (S)-2-Acetolactate => (R)-2,3-Dihydroxy-3-methylbutanoate. (R)-2,3-Dihydroxy-3-methylbutanoate + NADP+ <=> (S)-2-Acetolactate + NADPH + H+ (R04439, EC 1.1.1.86). Catalysed by ketol-acid reductoisomerase: ilvC.
4. (R)-2,3-Dihydroxy-3-methylbutanoate <=> 3-Methyl-2-oxobutanoic acid. (R)-2,3-Dihydroxy-3-methylbutanoate <=> 3-Methyl-2-oxobutanoic acid + H2O (R04441, EC 4.2.1.9). Catalysed by dihydroxy-acid dehydratase: ilvD (E6C67_00200).
5. 3-Methyl-2-oxobutanoic acid <=> L-Valine. Reaction R01214.
6. New starting compound: 2-Oxobutanoate <=> (S)-2-Aceto-2-hydroxybutanoate. Pyruvate + 2-Oxobutanoate <=> (S)-2-Aceto-2-hydroxybutanoate + CO2 (R08648, EC 2.2.1.6). Catalysed by acetolactate synthase I/III small subunit: ilvN.
7. (S)-2-Aceto-2-hydroxybutanoate <=> (R)-3-Hydroxy-3-methyl-2-oxopentanoate (R05069, EC 1.1.1.86). Catalysed by ketol-acid reductoisomerase: ilvC.
8. (R)-3-Hydroxy-3-methyl-2-oxopentanoate <=> (R)-2,3-Dihydroxy-3-methylpentanoate. (R)-2,3-Dihydroxy-3-methylpentanoate + NADP+ <=> (R)-3-Hydroxy-3-methyl-2-oxopentanoate + NADPH + H+ (R05068, EC 1.1.1.86). Catalysed by ketol-acid reductoisomerase: ilvC.
9. (R)-2,3-Dihydroxy-3-methylpentanoate <=> (S)-3-Methyl-2-oxopentanoic acid. (R)-2,3-Dihydroxy-3-methylpentanoate <=> (S)-3-Methyl-2-oxopentanoic acid + H2O (R05070, EC 4.2.1.9). Catalysed by dihydroxy-acid dehydratase: ilvD.
10. (S)-3-Methyl-2-oxopentanoic acid <=> L-Isoleucine. Reaction R02199.

[Histidine biosynthesis, PRPP => histidine (module M00026, complete in this genome)]
1. 5-Phospho-alpha-D-ribose 1-diphosphate <=> 1-(5-Phospho-D-ribosyl)-ATP. Reaction R01071.
2. 1-(5-Phospho-D-ribosyl)-ATP <=> Phosphoribosyl-AMP. 1-(5-Phospho-D-ribosyl)-ATP + H2O <=> Phosphoribosyl-AMP + Diphosphate (R04035, EC 3.6.1.31). Catalysed by phosphoribosyl-ATP pyrophosphohydrolase: hisE (E6C67_24060), E6C67_27605.
3. Phosphoribosyl-AMP <=> 5-(5-Phospho-D-ribosylaminoformimino)-1-(5-phosphoribosyl)-imidazole-4-carboxamide. Phosphoribosyl-AMP + H2O <=> 5-(5-Phospho-D-ribosylaminoformimino)-1-(5-phosphoribosyl)-imidazole-4-carboxamide (R04037, EC 3.5.4.19). Catalysed by phosphoribosyl-AMP cyclohydrolase: hisI (E6C67_34955).
4. 5-(5-Phospho-D-ribosylaminoformimino)-1-(5-phosphoribosyl)-imidazole-4-carboxamide <=> N-(5'-Phospho-D-1'-ribulosylformimino)-5-amino-1-(5''-phospho-D-ribosyl)-4-imidazolecarboxamide. Reaction R04640.
5. N-(5'-Phospho-D-1'-ribulosylformimino)-5-amino-1-(5''-phospho-D-ribosyl)-4-imidazolecarboxamide <=> D-erythro-1-(Imidazol-4-yl)glycerol 3-phosphate. N-(5'-Phospho-D-1'-ribulosylformimino)-5-amino-1-(5''-phospho-D-ribosyl)-4-imidazolecarboxamide + L-Glutamine <=> D-erythro-1-(Imidazol-4-yl)glycerol 3-phosphate + 1-(5'-Phosphoribosyl)-5-amino-4-imidazolecarboxamide + L-Glutamate (R04558, EC 4.3.2.10). Catalysed by imidazole glycerol-phosphate synthase subunit HisF: hisF (E6C67_03570), hisF (E6C67_03625), hisF (E6C67_27610); imidazole glycerol-phosphate synthase subunit HisH: hisH (E6C67_03565), hisH (E6C67_03620), hisH (E6C67_27625).
6. D-erythro-1-(Imidazol-4-yl)glycerol 3-phosphate <=> 3-(Imidazol-4-yl)-2-oxopropyl phosphate. D-erythro-1-(Imidazol-4-yl)glycerol 3-phosphate <=> 3-(Imidazol-4-yl)-2-oxopropyl phosphate + H2O (R03457, EC 4.2.1.19). Catalysed by imidazoleglycerol-phosphate dehydratase: hisB (E6C67_27630).
7. 3-(Imidazol-4-yl)-2-oxopropyl phosphate <=> L-Histidinol phosphate. Reaction R03243.
8. L-Histidinol phosphate <=> L-Histidinol. L-Histidinol phosphate + H2O <=> L-Histidinol + Orthophosphate (R03013, EC 3.1.3.15). Catalysed by histidinol-phosphatase: hisN (E6C67_29800).
9. L-Histidinol <=> L-Histidinal. L-Histidinol + NAD+ <=> L-Histidinal + NADH + H+ (R03012, EC 1.1.1.23). Catalysed by histidinol dehydrogenase: hisD (E6C67_01900).
10. L-Histidinal <=> L-Histidine. L-Histidinal + H2O + NAD+ <=> L-Histidine + NADH + H+ (R01163, EC 1.1.1.23). Catalysed by histidinol dehydrogenase: hisD.

[Glyoxylate cycle (module M00012, complete in this genome)]
1. Acetyl-CoA + Oxaloacetate <=> Citrate. Citrate + CoA <=> Acetyl-CoA + H2O + Oxaloacetate (R00351, EC 2.3.3.1). Catalysed by citrate synthase: E6C67_11695.
2. Citrate <=> cis-Aconitate. Citrate <=> cis-Aconitate + H2O (R01325, EC 4.2.1.3). Catalysed by aconitate hydratase 2 / 2-methylisocitrate dehydratase: acnB (E6C67_15580); aconitate hydratase A / 2-methylisocitrate dehydratase: acnA (E6C67_25420).
3. cis-Aconitate <=> Isocitrate. Isocitrate <=> cis-Aconitate + H2O (R01900, EC 4.2.1.3). Catalysed by aconitate hydratase 2 / 2-methylisocitrate dehydratase: acnB; aconitate hydratase A / 2-methylisocitrate dehydratase: acnA.
4. Isocitrate <=> Glyoxylate. Isocitrate <=> Succinate + Glyoxylate (R00479, EC 4.1.3.1). Catalysed by isocitrate/methylisocitrate lyase: aceA (E6C67_01275).
5. Acetyl-CoA + Glyoxylate <=> (S)-Malate. (S)-Malate + CoA <=> Acetyl-CoA + H2O + Glyoxylate (R00472, EC 2.3.3.9). Catalysed by malate synthase: aceB (E6C67_29590).
6. (S)-Malate <=> Oxaloacetate. (S)-Malate + NAD+ <=> Oxaloacetate + NADH + H+ (R00342, EC 1.1.1.37). Catalysed by malate dehydrogenase: mdh (E6C67_26050).

[Heme biosynthesis, plants and bacteria, glutamate => heme (module M00121, complete in this genome)]
1. L-Glutamate <=> L-Glutamyl-tRNA(Glu). Reaction R05578.
2. L-Glutamyl-tRNA(Glu) <=> (S)-4-Amino-5-oxopentanoate. Reaction R04109.
3. (S)-4-Amino-5-oxopentanoate <=> 5-Aminolevulinate. 5-Aminolevulinate <=> (S)-4-Amino-5-oxopentanoate (R02272, EC 5.4.3.8). Catalysed by glutamate-1-semialdehyde 2,1-aminomutase: E6C67_11775.
4. 5-Aminolevulinate <=> Porphobilinogen. 2 5-Aminolevulinate <=> Porphobilinogen + 2 H2O (R00036, EC 4.2.1.24). Catalysed by porphobilinogen synthase: hemB (E6C67_33915).
5. Porphobilinogen <=> Hydroxymethylbilane. 4 Porphobilinogen + H2O <=> Hydroxymethylbilane + 4 Ammonia (R00084, EC 2.5.1.61). Catalysed by hydroxymethylbilane synthase: hemC (E6C67_29650).
6. Hydroxymethylbilane <=> Uroporphyrinogen III. Reaction R03165.
7. Uroporphyrinogen III <=> Coproporphyrinogen III. Reaction R03197.
8. Coproporphyrinogen III <=> Protoporphyrinogen IX. Coproporphyrinogen III + Oxygen <=> Protoporphyrinogen IX + 2 CO2 + 2 H2O (R03220, EC 1.3.3.3). Catalysed by coproporphyrinogen III oxidase: hemF (E6C67_14625). Alternatively: Coproporphyrinogen III + 2 S-Adenosyl-L-methionine <=> Protoporphyrinogen IX + 2 CO2 + 2 L-Methionine + 2 5'-Deoxyadenosine (R06895, EC 1.3.98.3). Catalysed by oxygen-independent coproporphyrinogen III oxidase: hemN (E6C67_26400).
9. Protoporphyrinogen IX => Protoporphyrin. Reaction R03222 or R09489 or R12605.
10. Protoporphyrin <=> Heme. Protoporphyrin + Fe2+ <=> Heme + 2 H+ (R00310, EC 4.98.1.1). Catalysed by protoporphyrin/coproporphyrin ferrochelatase: hemH (E6C67_27680).

[Trehalose biosynthesis, D-glucose-1P => trehalose (module M00565, complete in this genome)]
1. D-Glucose 1-phosphate <=> ADP-glucose. ATP + D-Glucose 1-phosphate <=> Diphosphate + ADP-glucose (R00948, EC 2.7.7.27). Catalysed by glucose-1-phosphate adenylyltransferase: glgC (E6C67_29145).
2. ADP-glucose <=> Amylose. ADP-glucose + Amylose <=> ADP + Amylose (R02421, EC 2.4.1.21). Catalysed by starch synthase: glgA (E6C67_29135).
3. Amylose <=> Starch (R02110, EC 2.4.1.18). Catalysed by 1,4-alpha-glucan branching enzyme: glgB (E6C67_21855).
4. Starch <=> Maltodextrin. Reaction R11261.
5. Maltodextrin <=> 1-alpha-D-[(1->4)-alpha-D-Glucosyl](n-1)-alpha-D-glucopyranoside (R01824, EC 5.4.99.15). Catalysed by (1->4)-alpha-D-glucan 1-alpha-D-glucosylmutase: treY (E6C67_19940).
6. 1-alpha-D-[(1->4)-alpha-D-Glucosyl](n-1)-alpha-D-glucopyranoside <=> alpha,alpha-Trehalose. 1-alpha-D-[(1->4)-alpha-D-Glucosyl](n-1)-alpha-D-glucopyranoside + H2O <=> alpha,alpha-Trehalose + Maltodextrin (R11256, EC 3.2.1.141). Catalysed by maltooligosyltrehalose trehalohydrolase: treZ (E6C67_32525).

[Shikimate pathway, phosphoenolpyruvate + erythrose-4P => chorismate (module M00022, complete in this genome)]
1. Phosphoenolpyruvate + D-Erythrose 4-phosphate <=> 2-Dehydro-3-deoxy-D-arabino-heptonate 7-phosphate. Phosphoenolpyruvate + D-Erythrose 4-phosphate + H2O <=> 2-Dehydro-3-deoxy-D-arabino-heptonate 7-phosphate + Orthophosphate (R01826, EC 2.5.1.54). Catalysed by 3-deoxy-7-phosphoheptulonate synthase: E6C67_20625.
2. 2-Dehydro-3-deoxy-D-arabino-heptonate 7-phosphate <=> 3-Dehydroquinate. Reaction R03083.
3. 3-Dehydroquinate <=> 3-Dehydroshikimate. 3-Dehydroquinate <=> 3-Dehydroshikimate + H2O (R03084, EC 4.2.1.10). Catalysed by 3-dehydroquinate dehydratase II: aroQ (E6C67_32585).
4. 3-Dehydroshikimate <=> Shikimate. Reaction R02413.
5. Shikimate <=> Shikimate 3-phosphate. Reaction R02412.
6. Shikimate 3-phosphate <=> 5-O-(1-Carboxyvinyl)-3-phosphoshikimate. Phosphoenolpyruvate + Shikimate 3-phosphate <=> Orthophosphate + 5-O-(1-Carboxyvinyl)-3-phosphoshikimate (R03460, EC 2.5.1.19). Catalysed by 3-phosphoshikimate 1-carboxyvinyltransferase: aroA (E6C67_26200).
7. 5-O-(1-Carboxyvinyl)-3-phosphoshikimate <=> Chorismate. 5-O-(1-Carboxyvinyl)-3-phosphoshikimate <=> Chorismate + Orthophosphate (R01714, EC 4.2.3.5). Catalysed by chorismate synthase: aroC (E6C67_24285).

[Tryptophan biosynthesis, chorismate => tryptophan (module M00023, complete in this genome)]
1. Chorismate <=> Anthranilate. Chorismate + Ammonia <=> Anthranilate + Pyruvate + H2O (R00985, EC 4.1.3.27). Catalysed by anthranilate synthase component I: E6C67_35230. Alternatively: Chorismate + L-Glutamine <=> Anthranilate + Pyruvate + L-Glutamate (R00986, EC 4.1.3.27). Catalysed by anthranilate synthase component I: E6C67_35230.
2. Anthranilate <=> N-(5-Phospho-D-ribosyl)anthranilate. Reaction R01073.
3. N-(5-Phospho-D-ribosyl)anthranilate <=> 1-(2-Carboxyphenylamino)-1-deoxy-D-ribulose 5-phosphate. Reaction R03509.
4. 1-(2-Carboxyphenylamino)-1-deoxy-D-ribulose 5-phosphate <=> Indoleglycerol phosphate. 1-(2-Carboxyphenylamino)-1-deoxy-D-ribulose 5-phosphate <=> Indoleglycerol phosphate + CO2 + H2O (R03508, EC 4.1.1.48). Catalysed by indole-3-glycerol phosphate synthase: trpC (E6C67_33320).
5. Indoleglycerol phosphate <=> L-Tryptophan. L-Serine + Indoleglycerol phosphate <=> L-Tryptophan + D-Glyceraldehyde 3-phosphate + H2O (R02722, EC 4.2.1.20). Catalysed by tryptophan synthase alpha chain: E6C67_28495.

[Leucine biosynthesis, 2-oxoisovalerate => 2-oxoisocaproate (module M00432, complete in this genome)]
1. 3-Methyl-2-oxobutanoic acid + Acetyl-CoA <=> alpha-Isopropylmalate. Reaction R01213.
2. alpha-Isopropylmalate <=> (2R,3S)-3-Isopropylmalate. alpha-Isopropylmalate <=> 2-Isopropylmaleate + H2O (R03968, EC 4.2.1.33). Catalysed by 3-isopropylmalate/(R)-2-methylmalate dehydratase large subunit: E6C67_06550. Then: (2R,3S)-3-Isopropylmalate <=> 2-Isopropylmaleate + H2O (R04001, EC 4.2.1.33). Catalysed by 3-isopropylmalate/(R)-2-methylmalate dehydratase large subunit: E6C67_06550.
3. (2R,3S)-3-Isopropylmalate => 4-Methyl-2-oxopentanoate. (2R,3S)-3-Isopropylmalate + NAD+ <=> (2S)-2-Isopropyl-3-oxosuccinate + NADH + H+ (R04426, EC 1.1.1.85). Catalysed by 3-isopropylmalate dehydrogenase: leuB (E6C67_31630). Then: 4-Methyl-2-oxopentanoate + CO2 <=> (2S)-2-Isopropyl-3-oxosuccinate (R01652). Non-enzymatic.

[dTDP-L-Rha biosynthesis, Glc-1P => dTDP-L-Rha (module M00793, complete in this genome)]
1. D-Glucose 1-phosphate <=> dTDP-glucose. dTTP + D-Glucose 1-phosphate <=> Diphosphate + dTDP-glucose (R02328, EC 2.7.7.24). Catalysed by glucose-1-phosphate thymidylyltransferase: rfbA (E6C67_03340).
2. dTDP-glucose <=> dTDP-4-oxo-6-deoxy-D-glucose. dTDP-glucose <=> dTDP-4-oxo-6-deoxy-D-glucose + H2O (R06513, EC 4.2.1.46). Catalysed by dTDP-glucose 4,6-dehydratase: rfbB (E6C67_03350).
3. dTDP-4-oxo-6-deoxy-D-glucose <=> dTDP-4-dehydro-beta-L-rhamnose. Reaction R06514.
4. dTDP-4-dehydro-beta-L-rhamnose <=> dTDP-L-rhamnose. dTDP-L-rhamnose + NADP+ <=> dTDP-4-dehydro-beta-L-rhamnose + NADPH + H+ (R02777, EC 1.1.1.133). Catalysed by dTDP-4-dehydrorhamnose reductase: rfbD (E6C67_03345).

[Ornithine-ammonia cycle (module M00978, partly present)]
1. Ammonia <=> L-Glutamine. Reaction R00253.
2. L-Glutamine <=> Carbamoyl phosphate. 2 ATP + L-Glutamine + HCO3- + H2O <=> 2 ADP + Orthophosphate + L-Glutamate + Carbamoyl phosphate (R00575, EC 6.3.5.5). Catalysed by carbamoyl-phosphate synthase large subunit: E6C67_03730; carbamoyl-phosphate synthase small subunit: carA (E6C67_32445).
3. Carbamoyl phosphate <=> L-Citrulline. Carbamoyl phosphate + L-Ornithine <=> Orthophosphate + L-Citrulline (R01398, EC 2.1.3.3). Catalysed by ornithine carbamoyltransferase: argF (E6C67_29730).
4. L-Citrulline <=> N-(L-Arginino)succinate. Reaction R01954.
5. N-(L-Arginino)succinate <=> L-Arginine. N-(L-Arginino)succinate <=> Fumarate + L-Arginine (R01086, EC 4.3.2.1). Catalysed by argininosuccinate lyase: argH (E6C67_01430), argH (E6C67_10850).
6. L-Arginine <=> CO2 + Ammonia. Reaction R13308.

[Further reactions]
  3-Oxo-OPC8-CoA <=> OPC6-CoA. OPC6-CoA + Acetyl-CoA <=> CoA + 3-Oxo-OPC8-CoA (R07891, EC 2.3.1.16). Catalysed by acetyl-CoA acyltransferase: E6C67_18340.
  3-Oxo-OPC6-CoA <=> OPC4-CoA. OPC4-CoA + Acetyl-CoA <=> CoA + 3-Oxo-OPC6-CoA (R07895, EC 2.3.1.16). Catalysed by acetyl-CoA acyltransferase: E6C67_18340.
  3-Oxo-OPC4-CoA <=> (+)-7-Isojasmonic acid CoA. (+)-7-Isojasmonic acid CoA + Acetyl-CoA <=> CoA + 3-Oxo-OPC4-CoA (R07899, EC 2.3.1.16). Catalysed by acetyl-CoA acyltransferase: E6C67_18340.
  15-cis-Phytoene <=> all-trans-Phytofluene. 15-cis-Phytoene + Acceptor <=> all-trans-Phytofluene + Reduced acceptor (R09692, EC 1.3.99.28, 1.3.99.29, 1.3.99.31). Catalysed by phytoene desaturase: crtI (E6C67_16895).
  all-trans-Phytofluene <=> all-trans-zeta-Carotene. all-trans-Phytofluene + Acceptor <=> all-trans-zeta-Carotene + Reduced acceptor (R04787, EC 1.3.99.28, 1.3.99.29, 1.3.99.31). Catalysed by phytoene desaturase: crtI.
  all-trans-zeta-Carotene <=> all-trans-Neurosporene. all-trans-zeta-Carotene + Reduced acceptor + Oxygen <=> all-trans-Neurosporene + 2 H2O + Acceptor (R04798, EC 1.3.99.26, 1.3.99.28, 1.3.99.31). Catalysed by phytoene desaturase: crtI.
  all-trans-Neurosporene <=> Lycopene. all-trans-Neurosporene + Reduced acceptor + Oxygen <=> Lycopene + Acceptor + 2 H2O (R04800, EC 1.3.99.26, 1.3.99.31). Catalysed by phytoene desaturase: crtI.
  Acetyl-CoA <=> Acetoacetyl-CoA. 2 Acetyl-CoA <=> CoA + Acetoacetyl-CoA (R00238, EC 2.3.1.16). Catalysed by acetyl-CoA acyltransferase: E6C67_18340.
  Isochorismate <=> 2-Succinyl-5-enolpyruvyl-6-hydroxy-3-cyclohexene-1-carboxylate. Isochorismate + 2-Oxoglutarate <=> 2-Succinyl-5-enolpyruvyl-6-hydroxy-3-cyclohexene-1-carboxylate + CO2 (R08165, EC 2.2.1.9). Catalysed by 2-succinyl-5-enolpyruvyl-6-hydroxy-3-cyclohexene-1-carboxylate synthase: menD (E6C67_05000).
  D-Ribulose 1,5-bisphosphate <=> 2-Phosphoglycolate + 3-Phospho-D-glycerate. D-Ribulose 1,5-bisphosphate + Oxygen <=> 3-Phospho-D-glycerate + 2-Phosphoglycolate (R03140, EC 4.1.1.39). Catalysed by ribulose-bisphosphate carboxylase small chain: E6C67_07350.
  2-Phosphoglycolate <=> Glycolate. 2-Phosphoglycolate + H2O <=> Glycolate + Orthophosphate (R01334, EC 3.1.3.18). Catalysed by phosphoglycolate phosphatase: E6C67_34685.
  Glycolate + Oxygen <=> Glyoxylate + Hydrogen peroxide (R00475, EC 1.1.3.15). Catalysed by glycolate dehydrogenase FAD-binding subunit: glcE (E6C67_30065); glycolate dehydrogenase iron-sulfur subunit: glcF (E6C67_30070).
  Glyoxylate + L-Glutamate <=> 2-Oxoglutarate + Glycine. Glycine + 2-Oxoglutarate <=> Glyoxylate + L-Glutamate (R00372, EC 2.6.1.44). Catalysed by alanine-glyoxylate transaminase / serine-glyoxylate transaminase / serine-pyruvate transaminase: E6C67_10255.
  L-Serine + Glyoxylate <=> Hydroxypyruvate + Glycine (R00588, EC 2.6.1.45). Catalysed by alanine-glyoxylate transaminase / serine-glyoxylate transaminase / serine-pyruvate transaminase: E6C67_10255.
  Glycine <=> Ammonia. Glycine + Tetrahydrofolate + NAD+ <=> 5,10-Methylenetetrahydrofolate + Ammonia + CO2 + NADH + H+ (R01221, EC 1.4.1.27). Catalysed by glycine cleavage system T protein (aminomethyltransferase): gcvT (E6C67_34905); glycine cleavage system H protein: gcvH (E6C67_34900).
  GTP <=> 2,5-Diamino-6-(5-phospho-D-ribosylamino)pyrimidin-4(3H)-one. GTP + 4 H2O <=> Formate + 2,5-Diamino-6-(5-phospho-D-ribosylamino)pyrimidin-4(3H)-one + 2 Orthophosphate (R00425, EC 3.5.4.25). Catalysed by GTP cyclohydrolase II: ribA (E6C67_28890); 3,4-dihydroxy 2-butanone 4-phosphate synthase / GTP cyclohydrolase II: ribB (E6C67_15900), ribB (E6C67_32280).
  2,5-Diamino-6-(5-phospho-D-ribosylamino)pyrimidin-4(3H)-one <=> 5-Amino-6-(5'-phosphoribosylamino)uracil. 2,5-Diamino-6-(5-phospho-D-ribosylamino)pyrimidin-4(3H)-one + H2O <=> 5-Amino-6-(5'-phosphoribosylamino)uracil + Ammonia (R03459, EC 3.5.4.26). Catalysed by diaminohydroxyphosphoribosylaminopyrimidine deaminase / 5-amino-6-(5-phosphoribosylamino)uracil reductase: ribD (E6C67_32290).
  5-Amino-6-(5'-phosphoribosylamino)uracil <=> 5-Amino-6-(5'-phospho-D-ribitylamino)uracil. 5-Amino-6-(5'-phospho-D-ribitylamino)uracil + NADP+ <=> 5-Amino-6-(5'-phosphoribosylamino)uracil + NADPH + H+ (R03458, EC 1.1.1.193). Catalysed by diaminohydroxyphosphoribosylaminopyrimidine deaminase / 5-amino-6-(5-phosphoribosylamino)uracil reductase: ribD.
  D-Ribulose 5-phosphate <=> L-3,4-Dihydroxybutan-2-one 4-phosphate. D-Ribulose 5-phosphate <=> L-3,4-Dihydroxybutan-2-one 4-phosphate + Formate (R07281, EC 4.1.99.12). Catalysed by 3,4-dihydroxy 2-butanone 4-phosphate synthase: ribB (E6C67_27340); 3,4-dihydroxy 2-butanone 4-phosphate synthase / GTP cyclohydrolase II: ribB.
  2-Polyprenyl-6-hydroxyphenol <=> 2-Polyprenyl-6-methoxyphenol. 2-Polyprenyl-6-hydroxyphenol + S-Adenosyl-L-methionine <=> 2-Polyprenyl-6-methoxyphenol + S-Adenosyl-L-homocysteine (R08769, EC 2.1.1.222). Catalysed by 2-polyprenyl-6-hydroxyphenyl methylase / 3-demethylubiquinone-9 3-methyltransferase: ubiG (E6C67_28285).
  2-Polyprenyl-6-methoxyphenol <=> 2-Methoxy-6-all-trans-polyprenyl-1,4-benzoquinol. 2-Polyprenyl-6-methoxyphenol + Oxygen <=> 2-Methoxy-6-all-trans-polyprenyl-1,4-benzoquinol + H2O (R12658, EC 1.14.13.-). Catalysed by 2-octaprenyl-6-methoxyphenol hydroxylase: E6C67_01350.
  3-Demethylubiquinol <=> Ubiquinol. S-Adenosyl-L-methionine + 3-Demethylubiquinol <=> S-Adenosyl-L-homocysteine + Ubiquinol (R12657, EC 2.1.1.64). Catalysed by 2-polyprenyl-6-hydroxyphenyl methylase / 3-demethylubiquinone-9 3-methyltransferase: ubiG.
  2-C-Methyl-D-erythritol 2,4-cyclodiphosphate <=> 1-Hydroxy-2-methyl-2-butenyl 4-diphosphate. 2-C-Methyl-D-erythritol 2,4-cyclodiphosphate + 2 Reduced ferredoxin <=> 1-Hydroxy-2-methyl-2-butenyl 4-diphosphate + H2O + 2 Oxidized ferredoxin (R08689, EC 1.17.7.1). Catalysed by (E)-4-hydroxy-3-methylbut-2-enyl-diphosphate synthase: ispG (E6C67_27155).
  2-C-Methyl-D-erythritol 2,4-cyclodiphosphate <=> 1-Hydroxy-2-methyl-2-butenyl 4-diphosphate. 1-Hydroxy-2-methyl-2-butenyl 4-diphosphate + H2O + Oxidized flavodoxin <=> 2-C-Methyl-D-erythritol 2,4-cyclodiphosphate + Reduced flavodoxin (R10859, EC 1.17.7.3). Catalysed by (E)-4-hydroxy-3-methylbut-2-enyl-diphosphate synthase: ispG.
  1-Hydroxy-2-methyl-2-butenyl 4-diphosphate <=> Isopentenyl diphosphate. 1-Hydroxy-2-methyl-2-butenyl 4-diphosphate + 2 Reduced ferredoxin + 2 H+ <=> Isopentenyl diphosphate + 2 Oxidized ferredoxin + H2O (R05884, EC 1.17.7.4). Catalysed by 4-hydroxy-3-methylbut-2-en-1-yl diphosphate reductase: ispH (E6C67_16145), ispH (E6C67_34915).
  Glycine <=> 5-Aminolevulinate. Succinyl-CoA + Glycine <=> 5-Aminolevulinate + CoA + CO2 (R00830, EC 2.3.1.37). Catalysed by 5-aminolevulinate synthase: hemA (E6C67_29265).
  Uroporphyrinogen III <=> Precorrin 2. 2 S-Adenosyl-L-methionine + Uroporphyrinogen III <=> 2 S-Adenosyl-L-homocysteine + Precorrin 2 (R03194, EC 2.1.1.107). Catalysed by uroporphyrin-III C-methyltransferase: cobA (E6C67_01800), cobA (E6C67_09845).
  Anthraniloyl-CoA <=> 2-Methylquinolin-4-ol. Anthraniloyl-CoA + 2 Malonyl-CoA <=> 2-Methylquinolin-4-ol + 3 CO2 + 3 CoA (R12049, EC 2.3.1.-). Catalysed by acyl carrier protein: E6C67_18565.
  Indoleglycerol phosphate <=> Indole. Indoleglycerol phosphate <=> Indole + D-Glyceraldehyde 3-phosphate (R02340, EC 4.2.1.20). Catalysed by tryptophan synthase alpha chain: E6C67_28495.
  meso-2,6-Diaminoheptanedioate <=> L-Lysine. meso-2,6-Diaminoheptanedioate <=> L-Lysine + CO2 (R00451, EC 4.1.1.20). Catalysed by diaminopimelate decarboxylase: lysA (E6C67_01420).
  L-Serine <=> O-Acetyl-L-serine. L-Serine + Acetyl-CoA <=> O-Acetyl-L-serine + CoA (R00586, EC 2.3.1.30). Catalysed by serine O-acetyltransferase: E6C67_19625.
